# Biosynthesis of secondary metabolites - Capillimicrobium parvum (part 2 of 2)
KEGG pathway sbae01110
Organism: Capillimicrobium parvum (Prokaryotes > Bacteria > Actinomycetota > Capillimicrobium)
The steps and any description are KEGG's general ones. This genome's genes are matched to them by orthology.

[Further reactions]
Glycerone phosphate <=> sn-Glycerol 1-phosphate. sn-Glycerol 1-phosphate + NADP+ <=> Glycerone phosphate + NADPH + H+ (R05680, EC 1.1.1.261). Catalysed by glycerol-1-phosphate dehydrogenase [NAD(P)+]: DSM104329_02584.
Pyruvate <=> Phosphoenolpyruvate. ATP + Pyruvate + H2O <=> AMP + Phosphoenolpyruvate + Orthophosphate (R00199, EC 2.7.9.2). Catalysed by pyruvate, water dikinase: cmdD_2 (DSM104329_00774), pigC (DSM104329_00775).
Pyruvate <=> Phosphoenolpyruvate. ATP + Pyruvate <=> ADP + Phosphoenolpyruvate (R00200, EC 2.7.1.40). Catalysed by pyruvate kinase: pyk (DSM104329_00473).
Pyruvate <=> Acetyl-CoA. Pyruvate + CoA + NAD+ <=> Acetyl-CoA + CO2 + NADH + H+ (R00209, EC 1.2.1.104). Catalysed by pyruvate dehydrogenase E1 component subunit alpha: acoA_7 (DSM104329_01979), acoA_9 (DSM104329_05430); pyruvate dehydrogenase E1 component subunit beta: acoB_1 (DSM104329_00024), bfmBAB_5 (DSM104329_01978); pyruvate dehydrogenase E1 component: aceE_1 (DSM104329_01507), aceE_2 (DSM104329_03754); dihydrolipoyl dehydrogenase: pdhD, lpdA; pyruvate dehydrogenase E2 component (dihydrolipoyllysine-residue acetyltransferase): aceF_1 (DSM104329_00297), aceF_2 (DSM104329_01508), pdhC_3 (DSM104329_01960), pdhC_4 (DSM104329_01977), pdhC_6 (DSM104329_03753).
Pyruvate <=> Acetyl-CoA. 2 Reduced ferredoxin + Acetyl-CoA + CO2 + 2 H+ <=> 2 Oxidized ferredoxin + Pyruvate + CoA (R01196, EC 1.2.7.11). Catalysed by 2-oxoglutarate/2-oxoacid ferredoxin oxidoreductase subunit alpha: korA (DSM104329_02912); 2-oxoglutarate/2-oxoacid ferredoxin oxidoreductase subunit beta: korB (DSM104329_02913).
Oxaloacetate <=> Phosphoenolpyruvate. GTP + Oxaloacetate <=> GDP + Phosphoenolpyruvate + CO2 (R00431, EC 4.1.1.32). Catalysed by phosphoenolpyruvate carboxykinase (GTP): pckG (DSM104329_01827).
Oxaloacetate <=> Phosphoenolpyruvate. ITP + Oxaloacetate <=> IDP + Phosphoenolpyruvate + CO2 (R00726, EC 4.1.1.32). Catalysed by phosphoenolpyruvate carboxykinase (GTP): pckG.
Sinapyl alcohol <=> Syringyl lignin (R03919, EC 1.11.1.21). Catalysed by catalase-peroxidase: katG (DSM104329_01099).
Dopamine <=> 3,4-Dihydroxyphenylacetaldehyde. Dopamine + H2O + Oxygen <=> 3,4-Dihydroxyphenylacetaldehyde + Ammonia + Hydrogen peroxide (R04300, EC 1.4.3.21, 1.4.3.4). Catalysed by monoamine oxidase: DSM104329_05364; primary-amine oxidase: maoII_1 (DSM104329_00195), maoI_1 (DSM104329_00918), maoII_2 (DSM104329_02390), maoII_3 (DSM104329_02419), maoI_2 (DSM104329_02795).
(S)-4-Hydroxymandelate <=> 4-Hydroxyphenylglyoxylate. (S)-4-Hydroxymandelate + Oxygen <=> 4-Hydroxyphenylglyoxylate + Hydrogen peroxide (R06633, EC 1.1.3.46). Catalysed by 4-hydroxymandelate oxidase: hmo_2 (DSM104329_02733).
L-Tyrosine <=> 3-(4-Hydroxyphenyl)pyruvate. L-Tyrosine + 2-Oxoglutarate <=> 3-(4-Hydroxyphenyl)pyruvate + L-Glutamate (R00734, EC 2.6.1.9). Catalysed by histidinol-phosphate aminotransferase: pat_1.
Coniferyl alcohol <=> Guaiacyl lignin (R02596, EC 1.11.1.21). Catalysed by catalase-peroxidase: katG.
4-Coumaryl alcohol <=> p-Hydroxyphenyl lignin (R04007, EC 1.11.1.21). Catalysed by catalase-peroxidase: katG.
Dimethylallyl diphosphate <=> 1-Hydroxy-2-methyl-2-butenyl 4-diphosphate. Dimethylallyl diphosphate + 2 Oxidized ferredoxin + H2O <=> 1-Hydroxy-2-methyl-2-butenyl 4-diphosphate + 2 Reduced ferredoxin + 2 H+ (R08210, EC 1.17.7.4). Catalysed by 4-hydroxy-3-methylbut-2-en-1-yl diphosphate reductase: ispH2, ispH.
Diacetyl <=> (S)-Acetoin. Diacetyl + NADH + H+ <=> (S)-Acetoin + NAD+ (R09078, EC 1.1.1.304). Catalysed by meso-butanediol dehydrogenase / (S,S)-butanediol dehydrogenase / diacetyl reductase: budC (DSM104329_05415).
L-Valine <=> 3-Methyl-2-oxobutanoic acid. L-Valine + H2O + NAD+ <=> 3-Methyl-2-oxobutanoic acid + Ammonia + NADH + H+ (R01434, EC 1.4.1.9). Catalysed by leucine dehydrogenase: ldh_2 (DSM104329_04601).
L-Isoleucine <=> (S)-3-Methyl-2-oxopentanoic acid. L-Isoleucine + NAD+ + H2O <=> (S)-3-Methyl-2-oxopentanoic acid + Ammonia + NADH + H+ (R02196, EC 1.4.1.9). Catalysed by leucine dehydrogenase: ldh_2.
2-Oxoglutarate <=> Succinyl-CoA. 2 Reduced ferredoxin + Succinyl-CoA + CO2 + 2 H+ <=> 2 Oxidized ferredoxin + 2-Oxoglutarate + CoA (R01197, EC 1.2.7.11, 1.2.7.3). Catalysed by 2-oxoglutarate/2-oxoacid ferredoxin oxidoreductase subunit alpha: korA; 2-oxoglutarate/2-oxoacid ferredoxin oxidoreductase subunit beta: korB.
2-Oxoglutarate <=> Succinyl-CoA. 2-Oxoglutarate + CoA + NAD+ <=> Succinyl-CoA + CO2 + NADH + H+ (R08549, EC 1.2.1.105). Catalysed by dihydrolipoyl dehydrogenase: pdhD, lpdA.
L-Glutamate <=> 2-Oxoglutarate. 2 L-Glutamate + NADP+ <=> L-Glutamine + 2-Oxoglutarate + NADPH + H+ (R00114, EC 1.4.1.13). Catalysed by glutamate synthase (NADPH) large chain: gltB (DSM104329_04247); glutamate synthase (NADPH) small chain: gltD (DSM104329_04246).
L-Glutamate <=> L-Glutamyl 5-phosphate. ATP + L-Glutamate <=> ADP + L-Glutamyl 5-phosphate (R00239, EC 2.7.2.11). Catalysed by glutamate 5-kinase: proB (DSM104329_03950).
L-Glutamate <=> N-Acetyl-L-glutamate. Acetyl-CoA + L-Glutamate <=> CoA + N-Acetyl-L-glutamate (R00259, EC 2.3.1.1). Catalysed by glutamate N-acetyltransferase / amino-acid N-acetyltransferase: argJ (DSM104329_02616).
N-Acetyl-L-glutamate <=> N-Acetyl-L-glutamate 5-phosphate. ATP + N-Acetyl-L-glutamate <=> ADP + N-Acetyl-L-glutamate 5-phosphate (R02649, EC 2.7.2.8). Catalysed by acetylglutamate kinase: argB (DSM104329_02617).
Heme <=> Heme O. Heme + H2O + trans,trans-Farnesyl diphosphate <=> Heme O + Diphosphate (R07411, EC 2.5.1.141). Catalysed by heme o synthase: ctaB (DSM104329_04067).
Heme <=> Biliverdin-IX-delta. Heme + 3 Reduced acceptor + 3 Oxygen <=> Biliverdin-IX-delta + CO + Fe2+ + 3 Acceptor + 3 H2O (R11816, EC 1.14.99.58). Catalysed by heme oxygenase (biliverdin-IX-beta and delta-forming): DSM104329_04347.
3-Phospho-D-glycerate <=> 3-Phospho-D-glyceroyl phosphate. ATP + 3-Phospho-D-glycerate <=> ADP + 3-Phospho-D-glyceroyl phosphate (R01512, EC 2.7.2.3). Catalysed by phosphoglycerate kinase: pgk_tpi (DSM104329_01602).
3-Phospho-D-glycerate <=> 3-Phosphonooxypyruvate. 3-Phospho-D-glycerate + NAD+ <=> 3-Phosphonooxypyruvate + NADH + H+ (R01513, EC 1.1.1.95). Catalysed by D-3-phosphoglycerate dehydrogenase / 2-oxoglutarate reductase: ghrB_2 (DSM104329_02568), serA (DSM104329_02664).
L-Serine <=> Pyruvate. L-Serine <=> Pyruvate + Ammonia (R00220, EC 4.3.1.17, 4.3.1.19). Catalysed by L-serine dehydratase: sdaA (DSM104329_03623); threonine dehydratase: tdcB (DSM104329_01763).
O-Phospho-L-serine <=> 3-Phosphonooxypyruvate. O-Phospho-L-serine + 2-Oxoglutarate <=> 3-Phosphonooxypyruvate + L-Glutamate (R04173, EC 2.6.1.52). Catalysed by phosphoserine aminotransferase: serC (DSM104329_02663).
L-Serine <=> L-Cysteine. L-Serine + Hydrogen sulfide <=> L-Cysteine + H2O (R00891, EC 4.2.1.22). Catalysed by cystathionine beta-synthase: cbs (DSM104329_00277).
L-Serine <=> L-Cystathionine. L-Serine + L-Homocysteine <=> L-Cystathionine + H2O (R01290, EC 4.2.1.22). Catalysed by cystathionine beta-synthase: cbs.
L-Cystathionine <=> L-Cysteine. L-Cystathionine + H2O <=> L-Cysteine + Ammonia + 2-Oxobutanoate (R01001, EC 4.4.1.1). Catalysed by cystathionine gamma-lyase: metC (DSM104329_02794).
L-Homocysteine <=> L-Methionine. 5-Methyltetrahydrofolate + L-Homocysteine <=> Tetrahydrofolate + L-Methionine (R00946, EC 2.1.1.13). Catalysed by 5-methyltetrahydrofolate--homocysteine methyltransferase: metH (DSM104329_04503).
2-(2'-Methylthio)ethylmalic acid <=> 3-(2'-Methylthio)ethylmalic acid (R08620, EC 4.2.1.170). Catalysed by 3-isopropylmalate/(R)-2-methylmalate dehydratase large subunit: leuC_1, leuC_2.
2-Oxo-5-methylthiopentanoic acid <=> Homomethionine. 2-Oxo-5-methylthiopentanoic acid + L-Amino acid <=> Homomethionine + 2-Oxo acid (R08622, EC 2.6.1.-). Catalysed by branched-chain amino acid aminotransferase: ilvE_1, ilvE_2.
L-Homocysteine <=> L-Methionine. 5-Methyltetrahydropteroyltri-L-glutamate + L-Homocysteine <=> Tetrahydropteroyltri-L-glutamate + L-Methionine (R04405, EC 2.1.1.14). Catalysed by 5-methyltetrahydropteroyltriglutamate--homocysteine methyltransferase: DSM104329_00814, DSM104329_00816, xecA1_1 (DSM104329_01690), xecA1_2 (DSM104329_02302), DSM104329_03215, DSM104329_03690.
D-Glycerate <=> 2-Phospho-D-glycerate. D-Glycerate + ATP <=> 2-Phospho-D-glycerate + ADP (R08572, EC 2.7.1.165). Catalysed by glycerate 2-kinase: DSM104329_00688.
2-Phospho-D-glycerate <=> Phosphoenolpyruvate. 2-Phospho-D-glycerate <=> Phosphoenolpyruvate + H2O (R00658, EC 4.2.1.11). Catalysed by enolase 1/2/3: eno_1 (DSM104329_01045), eno_2 (DSM104329_02567).
2-Phospho-D-glycerate <=> 3-Phospho-D-glycerate (R01518, EC 5.4.2.12). Catalysed by 2,3-bisphosphoglycerate-independent phosphoglycerate mutase: gpmI (DSM104329_01604).
Ammonia <=> L-Glutamine. L-Glutamine + H2O <=> L-Glutamate + Ammonia (R00256, EC 3.5.1.2, 6.3.5.5). Catalysed by carbamoyl-phosphate synthase large subunit: carB_1; carbamoyl-phosphate synthase small subunit: carA; phosphoribosylformylglycinamidine synthase subunit PurQ / glutaminase: purQ (DSM104329_00365).
L-Proline <=> (S)-1-Pyrroline-5-carboxylate. L-Proline + NAD+ <=> (S)-1-Pyrroline-5-carboxylate + NADH + H+ (R01248, EC 1.5.1.2). Catalysed by pyrroline-5-carboxylate reductase: proC (DSM104329_02720).
L-Proline <=> (S)-1-Pyrroline-5-carboxylate. L-Proline + NADP+ <=> (S)-1-Pyrroline-5-carboxylate + NADPH + H+ (R01251, EC 1.5.1.2). Catalysed by pyrroline-5-carboxylate reductase: proC.
ATP + Glycerol <=> ADP + sn-Glycerol 3-phosphate (R00847, EC 2.7.1.30). Catalysed by glycerol kinase: glpK_2 (DSM104329_04582).
Links D-Glyceraldehyde and D-Glycerate. D-Glyceraldehyde + NAD+ + H2O <=> D-Glycerate + NADH + H+ (R01752, EC 1.2.1.3). Catalysed by aldehyde dehydrogenase (NAD+): styD_1.
Phosphatidylcholine <=> 1,2-Diacyl-sn-glycerol. Phosphatidylcholine + H2O <=> 1,2-Diacyl-sn-glycerol + Choline phosphate (R01312, EC 3.1.4.3). Catalysed by phospholipase C: plcB (DSM104329_03665).
Links Triacylglycerol and 1,2-Diacyl-sn-glycerol. Triacylglycerol + CoA <=> 1,2-Diacyl-sn-glycerol + Acyl-CoA (R02251, EC 2.3.1.20). Catalysed by wax synthase / diacylglycerol O-acyltransferase: DSM104329_01610, DSM104329_04196.
Phosphatidylethanolamine <=> 1,2-Diacyl-sn-glycerol. Phosphatidylethanolamine + H2O <=> 1,2-Diacyl-sn-glycerol + Ethanolamine phosphate (R02052, EC 3.1.4.3). Catalysed by phospholipase C: plcB.
ADP <=> ATP. ATP + NDP <=> ADP + Nucleoside triphosphate (R00331, EC 2.7.4.6). Catalysed by nucleoside-diphosphate kinase: ndk (DSM104329_03966).
L-Ornithine <=> L-Glutamate 5-semialdehyde. L-Ornithine + 2-Oxoglutarate <=> L-Glutamate 5-semialdehyde + L-Glutamate (R00667, EC 2.6.1.13). Catalysed by ornithine--oxo-acid transaminase: pigE (DSM104329_03994).
L-Glutamate 5-semialdehyde <=> L-Glutamyl 5-phosphate. L-Glutamate 5-semialdehyde + Orthophosphate + NADP+ <=> L-Glutamyl 5-phosphate + NADPH + H+ (R03313, EC 1.2.1.41). Catalysed by glutamate-5-semialdehyde dehydrogenase: proA_2 (DSM104329_03949).
N-Acetyl-L-glutamate 5-semialdehyde <=> N-Acetyl-L-glutamate 5-phosphate. N-Acetyl-L-glutamate 5-semialdehyde + Orthophosphate + NADP+ <=> N-Acetyl-L-glutamate 5-phosphate + NADPH + H+ (R03443, EC 1.2.1.38). Catalysed by N-acetyl-gamma-glutamyl-phosphate reductase: argC (DSM104329_02615).
N-Methylputrescine <=> 1-Methylpyrrolinium. N-Methylputrescine + Oxygen + H+ <=> 1-Methylpyrrolinium + Hydrogen peroxide + Ammonia (R04027, EC 1.4.3.21). Catalysed by primary-amine oxidase: maoII_1, maoI_1, maoII_2, maoII_3, maoI_2.
sn-Glycerol 3-phosphate <=> Glycerone phosphate. sn-Glycerol 3-phosphate + FAD <=> Glycerone phosphate + FADH2 (R00848, EC 1.1.5.3). Catalysed by glycerol-3-phosphate dehydrogenase: glpD1 (DSM104329_03037).
D-Ribulose 5-phosphate <=> D-Xylulose 5-phosphate (R01529, EC 5.1.3.1). Catalysed by ribulose-phosphate 3-epimerase: rpe (DSM104329_02204).
2-Polyprenyl-6-methoxy-1,4-benzoquinone <=> 2-Polyprenyl-3-methyl-6-methoxy-1,4-benzoquinone. 2-Polyprenyl-6-methoxy-1,4-benzoquinone + S-Adenosyl-L-methionine <=> 2-Polyprenyl-3-methyl-6-methoxy-1,4-benzoquinone + S-Adenosyl-L-homocysteine (R08774). Catalysed by demethylmenaquinone methyltransferase / 2-methoxy-6-polyprenyl-1,4-benzoquinol methylase: ubiE.
D-Fructose 6-phosphate <=> D-Fructose 1,6-bisphosphate. ATP + D-Fructose 6-phosphate <=> ADP + D-Fructose 1,6-bisphosphate (R00756, EC 2.7.1.11). Catalysed by ATP-dependent phosphofructokinase / diphosphate-dependent phosphofructokinase: pfp (DSM104329_00438).
D-Fructose 1,6-bisphosphate <=> Glycerone phosphate + D-Glyceraldehyde 3-phosphate (R01068, EC 4.1.2.13). Catalysed by fructose-bisphosphate aldolase, class II: fba (DSM104329_03596); fructose-bisphosphate aldolase, class I: fbaB (DSM104329_01053).
D-Glyceraldehyde 3-phosphate <=> Glycerone phosphate (R01015, EC 5.3.1.1). Catalysed by triosephosphate isomerase (TIM): tpiA (DSM104329_01603).
D-Glyceraldehyde 3-phosphate <=> 3-Phospho-D-glyceroyl phosphate. D-Glyceraldehyde 3-phosphate + Orthophosphate + NAD+ <=> 3-Phospho-D-glyceroyl phosphate + NADH + H+ (R01061, EC 1.2.1.12). Catalysed by glyceraldehyde 3-phosphate dehydrogenase (phosphorylating): gapA (DSM104329_01601).
D-Glyceraldehyde 3-phosphate + D-Fructose 6-phosphate <=> D-Erythrose 4-phosphate + D-Xylulose 5-phosphate. D-Fructose 6-phosphate + D-Glyceraldehyde 3-phosphate <=> D-Erythrose 4-phosphate + D-Xylulose 5-phosphate (R01067, EC 2.2.1.1). Catalysed by transketolase: tkt (DSM104329_00159).
D-Glyceraldehyde 3-phosphate + Sedoheptulose 7-phosphate <=> D-Xylulose 5-phosphate + D-Ribose 5-phosphate. Sedoheptulose 7-phosphate + D-Glyceraldehyde 3-phosphate <=> D-Ribose 5-phosphate + D-Xylulose 5-phosphate (R01641, EC 2.2.1.1). Catalysed by transketolase: tkt.
D-Ribose 5-phosphate <=> 5-Phospho-alpha-D-ribose 1-diphosphate. ATP + D-Ribose 5-phosphate <=> AMP + 5-Phospho-alpha-D-ribose 1-diphosphate (R01049, EC 2.7.6.1). Catalysed by ribose-phosphate pyrophosphokinase: prs (DSM104329_01033).
D-Ribose 5-phosphate <=> D-Ribulose 5-phosphate (R01056, EC 5.3.1.6). Catalysed by ribose 5-phosphate isomerase A: rpiA (DSM104329_00447); ribose 5-phosphate isomerase B: lacB (DSM104329_03253).
D-Glyceraldehyde 3-phosphate + Sedoheptulose 7-phosphate <=> D-Erythrose 4-phosphate + D-Fructose 6-phosphate. Sedoheptulose 7-phosphate + D-Glyceraldehyde 3-phosphate <=> D-Erythrose 4-phosphate + D-Fructose 6-phosphate (R08575, EC 2.2.1.2). Catalysed by transaldolase: tal (DSM104329_04362).
D-Fructose 6-phosphate <=> D-Fructose 1,6-bisphosphate. D-Fructose 1,6-bisphosphate + H2O <=> D-Fructose 6-phosphate + Orthophosphate (R00762, EC 3.1.3.11). Catalysed by fructose-1,6-bisphosphatase II: glpX (DSM104329_01364).
D-Fructose 6-phosphate <=> D-Fructose 1,6-bisphosphate. Diphosphate + D-Fructose 6-phosphate <=> Orthophosphate + D-Fructose 1,6-bisphosphate (R00764, EC 2.7.1.90). Catalysed by ATP-dependent phosphofructokinase / diphosphate-dependent phosphofructokinase: pfp.
D-Mannose 1-phosphate <=> NDP-D-mannose (R11429). Catalysed by NDP-mannose synthase: cugP_2 (DSM104329_05266).
L-2-Aminoadipate <=> 2-Oxoadipate. L-2-Aminoadipate + 2-Oxoglutarate <=> 2-Oxoadipate + L-Glutamate (R01939, EC 2.6.1.39). Catalysed by 2-aminoadipate transaminase: lysN_3.
2-Oxoadipate <=> Glutaryl-CoA. 2-Oxoadipate + CoA + NAD+ <=> Glutaryl-CoA + CO2 + NADH + H+ (R01933, EC 1.2.1.-). Catalysed by dihydrolipoyl dehydrogenase: pdhD, lpdA.
Glutaryl-CoA <=> Crotonoyl-CoA. Glutaryl-CoA + Electron-transferring flavoprotein <=> Crotonoyl-CoA + Reduced electron-transferring flavoprotein + CO2 (R02488, EC 1.3.8.6). Catalysed by glutaryl-CoA dehydrogenase: acdA_6 (DSM104329_01922).
Indole <=> L-Tryptophan. L-Serine + Indole <=> L-Tryptophan + H2O (R00674, EC 4.2.1.20). Catalysed by tryptophan synthase alpha chain: trpA; tryptophan synthase beta chain: trpB_1; tryptophan synthase beta chain: trpB_2.
Urea <=> Urea-1-carboxylate. ATP + Urea + HCO3- <=> ADP + Orthophosphate + Urea-1-carboxylate (R00774, EC 6.3.4.6). Catalysed by urea/guanidine carboxylase: DSM104329_02345, pxpB (DSM104329_02357).
Agmatine <=> Putrescine. Agmatine + H2O <=> Putrescine + Urea (R01157, EC 3.5.3.11). Catalysed by agmatinase: speB (DSM104329_05648).
Agmatine <=> N-Carbamoylputrescine. Agmatine + H2O <=> N-Carbamoylputrescine + Ammonia (R01416, EC 3.5.3.12). Catalysed by agmatine deiminase: aguA (DSM104329_01790).
Propanoyl-CoA <=> (S)-Methylmalonyl-CoA. ATP + Propanoyl-CoA + HCO3- <=> ADP + Orthophosphate + (S)-Methylmalonyl-CoA (R01859, EC 6.4.1.3). Catalysed by acetyl-CoA/propionyl-CoA/long-chain acyl-CoA carboxylase, biotin carboxylase, biotin carboxyl carrier protein: carB_2.
Isocitrate <=> Oxalosuccinate. Isocitrate + NADP+ <=> Oxalosuccinate + NADPH + H+ (R01899, EC 1.1.1.42). Catalysed by isocitrate dehydrogenase: icd (DSM104329_00953).
Oxalosuccinate <=> 2-Oxoglutarate. Oxalosuccinate <=> 2-Oxoglutarate + CO2 (R00268, EC 1.1.1.42). Catalysed by isocitrate dehydrogenase: icd.
(S)-Malate <=> Fumarate. (S)-Malate <=> Fumarate + H2O (R01082, EC 4.2.1.2). Catalysed by fumarate hydratase, class II: fumC (DSM104329_05635).
alpha-D-Glucose 6-phosphate <=> beta-D-Glucose 6-phosphate (R02739, EC 5.3.1.9). Catalysed by glucose-6-phosphate isomerase: pgi (DSM104329_01749).
beta-D-Glucose 6-phosphate <=> D-Glucono-1,5-lactone 6-phosphate. beta-D-Glucose 6-phosphate + NADP+ <=> D-Glucono-1,5-lactone 6-phosphate + NADPH + H+ (R02736, EC 1.1.1.363, 1.1.1.49). Catalysed by glucose-6-phosphate 1-dehydrogenase: zwf2 (DSM104329_01353), zwf1_1 (DSM104329_01750), zwf1_2 (DSM104329_04217).
6-Phospho-D-gluconate <=> D-Ribulose 5-phosphate. 6-Phospho-D-gluconate + NADP+ <=> D-Ribulose 5-phosphate + CO2 + NADPH + H+ (R01528, EC 1.1.1.44). Catalysed by 6-phosphogluconate dehydrogenase: DSM104329_00170, gndA (DSM104329_02977).
6-Phospho-D-gluconate <=> D-Ribulose 5-phosphate. 6-Phospho-D-gluconate + NAD+ <=> D-Ribulose 5-phosphate + CO2 + NADH + H+ (R10221, EC 1.1.1.343). Catalysed by 6-phosphogluconate dehydrogenase: DSM104329_00170, gndA.
beta-D-Glucose 6-phosphate <=> D-Glucono-1,5-lactone 6-phosphate. beta-D-Glucose 6-phosphate + NAD+ <=> D-Glucono-1,5-lactone 6-phosphate + NADH + H+ (R10907, EC 1.1.1.363). Catalysed by glucose-6-phosphate 1-dehydrogenase: zwf2, zwf1_1, zwf1_2.
alpha-D-Glucose 6-phosphate <=> beta-D-Fructose 6-phosphate (R02740, EC 5.3.1.9). Catalysed by glucose-6-phosphate isomerase: pgi.
alpha-D-Glucose 6-phosphate <=> D-Fructose 6-phosphate (R13199, EC 5.3.1.9). Catalysed by glucose-6-phosphate isomerase: pgi.
D-Glucose 6-phosphate <=> D-Glucose. ATP + D-Glucose <=> ADP + D-Glucose 6-phosphate (R00299, EC 2.7.1.2). Catalysed by glucokinase: glkA (DSM104329_01013).
D-Gluconic acid <=> 6-Phospho-D-gluconate. ATP + D-Gluconic acid <=> ADP + 6-Phospho-D-gluconate (R01737, EC 2.7.1.12). Catalysed by gluconokinase: xylB_2 (DSM104329_00696).
D-Glucose 6-phosphate <=> D-Fructose 6-phosphate (R00771, EC 5.3.1.9). Catalysed by glucose-6-phosphate isomerase: pgi.
D-Glucose 6-phosphate <=> 1D-myo-Inositol 3-phosphate (R07324, EC 5.5.1.4). Catalysed by myo-inositol-1-phosphate synthase: ino1 (DSM104329_00323).
1D-myo-Inositol 3-phosphate <=> myo-Inositol. 1D-myo-Inositol 3-phosphate + H2O <=> myo-Inositol + Orthophosphate (R01187, EC 3.1.3.25). Catalysed by myo-inositol-1(or 4)-monophosphatase: suhB_1 (DSM104329_01872).
Starch <=> D-Glucose 1-phosphate. Starch + Orthophosphate <=> Amylose + D-Glucose 1-phosphate (R02111, EC 2.4.1.1). Catalysed by glycogen phosphorylase: glgP (DSM104329_05217); 4-alpha-glucanotransferase: malQ (DSM104329_03985).
Starch <=> Maltose + Dextrin. Starch <=> Dextrin + Maltose (R02112, EC 3.2.1.1). Catalysed by maltose alpha-D-glucosyltransferase / alpha-amylase: treS_1 (DSM104329_03983).
Maltodextrin <=> Maltose. Maltodextrin + H2O <=> Maltose (R11262, EC 3.2.1.1). Catalysed by maltose alpha-D-glucosyltransferase / alpha-amylase: treS_1.
alpha,alpha-Trehalose <=> D-Glucose. alpha,alpha-Trehalose + H2O <=> 2 D-Glucose (R00010, EC 3.2.1.28). Catalysed by alpha,alpha-trehalase: DSM104329_04216, DSM104329_04597.
alpha,alpha-Trehalose <=> D-Glucose. alpha,alpha-Trehalose + Orthophosphate <=> D-Glucose + beta-D-Glucose 1-phosphate (R02727, EC 2.4.1.64). Catalysed by alpha,alpha-trehalose phosphorylase: DSM104329_02275.
O-Succinyl-L-homoserine <=> Succinate + L-Cystathionine. O-Succinyl-L-homoserine + L-Cysteine <=> L-Cystathionine + Succinate (R03260, EC 2.5.1.48). Catalysed by cystathionine gamma-synthase: metB (DSM104329_00278).
Succinate <=> Succinyl-CoA. ATP + Succinate + CoA <=> ADP + Orthophosphate + Succinyl-CoA (R00405, EC 6.2.1.5). Catalysed by succinyl-CoA synthetase alpha subunit: sucD_1 (DSM104329_01821), sucD_2 (DSM104329_05319); succinyl-CoA synthetase beta subunit: sucC_1 (DSM104329_01822), sucC_2 (DSM104329_05318).
Succinate <=> Fumarate. Quinone + Succinate <=> Hydroquinone + Fumarate (R02164, EC 1.3.5.1). Catalysed by succinate dehydrogenase flavoprotein subunit: frdA (DSM104329_00946); succinate dehydrogenase iron-sulfur subunit: DSM104329_00945; succinate dehydrogenase cytochrome b subunit: sdhE (DSM104329_00944).
L-Threonine <=> Glycine. L-Threonine <=> Glycine + Acetaldehyde (R00751, EC 4.1.2.48). Catalysed by threonine aldolase: ltaE (DSM104329_03302).
L-Threonine <=> 2-Oxobutanoate. L-Threonine <=> 2-Oxobutanoate + Ammonia (R00996, EC 4.3.1.19). Catalysed by threonine dehydratase: tdcB.
beta-Citronellol <=> (R)-(+)-Citronellal. beta-Citronellol + NAD+ <=> (R)-(+)-Citronellal + NADH + H+ (R10125, EC 1.1.1.-). Catalysed by citronellol/citronellal dehydrogenase: ucpA_1 (DSM104329_00724).
Aminofructose 6-phosphate <=> Iminoerythrose 4-phosphate. Aminofructose 6-phosphate + D-Ribose 5-phosphate <=> Iminoerythrose 4-phosphate + Sedoheptulose 7-phosphate (R06590, EC 2.2.1.1). Catalysed by transketolase: tkt.
Cadaverine <=> 5-Aminopentanal. Cadaverine + H2O + Oxygen <=> 5-Aminopentanal + Ammonia + Hydrogen peroxide (R06740, EC 1.4.3.21). Catalysed by primary-amine oxidase: maoII_1, maoI_1, maoII_2, maoII_3, maoI_2.
AMP <=> ADP. ATP + AMP <=> 2 ADP (R00127, EC 2.7.4.3). Catalysed by adenylate kinase: adk (DSM104329_04671).
IMP <=> 1-(5'-Phosphoribosyl)-5-formamido-4-imidazolecarboxamide. IMP + H2O <=> 1-(5'-Phosphoribosyl)-5-formamido-4-imidazolecarboxamide (R01127, EC 3.5.4.10). Catalysed by phosphoribosylaminoimidazolecarboxamide formyltransferase / IMP cyclohydrolase: purH (DSM104329_00378).
IMP <=> Xanthosine 5'-phosphate. IMP + NAD+ + H2O <=> Xanthosine 5'-phosphate + NADH + H+ (R01130, EC 1.1.1.205). Catalysed by IMP dehydrogenase: DSM104329_04102.
Xanthosine 5'-phosphate <=> Xanthine. Xanthosine 5'-phosphate + Diphosphate <=> Xanthine + 5-Phospho-alpha-D-ribose 1-diphosphate (R02142, EC 2.4.2.8). Catalysed by hypoxanthine phosphoribosyltransferase: hpt (DSM104329_04366).
Xanthosine 5'-phosphate <=> Xanthosine. Xanthosine 5'-phosphate + H2O <=> Xanthosine + Orthophosphate (R02719, EC 3.1.3.5). Catalysed by 5'-nucleotidase: hdpA (DSM104329_03017); 5'/3'-nucleotidase: surE (DSM104329_04634).
Xanthosine <=> Xanthine. Xanthosine + Orthophosphate <=> Xanthine + alpha-D-Ribose 1-phosphate (R02297, EC 2.4.2.1). Catalysed by purine-nucleoside phosphorylase: deoD (DSM104329_04371).
L-Asparagine <=> L-Aspartate. L-Asparagine + H2O <=> L-Aspartate + Ammonia (R00485, EC 3.5.1.1). Catalysed by L-asparaginase: ansA (DSM104329_00697).
Sulfate <=> Adenylyl sulfate. ATP + Sulfate <=> Diphosphate + Adenylyl sulfate (R00529, EC 2.7.7.4). Catalysed by bifunctional enzyme CysN/CysC: cysNC (DSM104329_05310); sulfate adenylyltransferase subunit 2: cysD (DSM104329_05309).
L-Asparagine <=> L-Aspartate. ATP + L-Aspartate + L-Glutamine + H2O <=> AMP + Diphosphate + L-Asparagine + L-Glutamate (R00578, EC 6.3.5.4). Catalysed by asparagine synthase (glutamine-hydrolysing): asnB_1 (DSM104329_04181).
Ethanol <=> Acetaldehyde. Ethanol + NAD+ <=> Acetaldehyde + NADH + H+ (R00754, EC 1.1.1.1). Catalysed by alcohol dehydrogenase: adhD (DSM104329_03792); S-(hydroxymethyl)glutathione dehydrogenase / alcohol dehydrogenase: frmA (DSM104329_05227); acetaldehyde dehydrogenase / alcohol dehydrogenase: adhE (DSM104329_02676); alcohol dehydrogenase, propanol-preferring: adhT_2 (DSM104329_02051), adhA (DSM104329_05035).
5-Phosphoribosylamine <=> 5-Phospho-alpha-D-ribose 1-diphosphate. 5-Phosphoribosylamine + Diphosphate + L-Glutamate <=> L-Glutamine + 5-Phospho-alpha-D-ribose 1-diphosphate + H2O (R01072, EC 2.4.2.14). Catalysed by amidophosphoribosyltransferase: purF_1 (DSM104329_00370).
L-Leucine <=> 4-Methyl-2-oxopentanoate. L-Leucine + H2O + NAD+ <=> 4-Methyl-2-oxopentanoate + Ammonia + NADH + H+ (R01088, EC 1.4.1.9). Catalysed by leucine dehydrogenase: ldh_2.
L-Leucine <=> 4-Methyl-2-oxopentanoate. L-Leucine + 2-Oxoglutarate <=> 4-Methyl-2-oxopentanoate + L-Glutamate (R01090, EC 2.6.1.42). Catalysed by branched-chain amino acid aminotransferase: ilvE_1, ilvE_2.
Butanoyl-CoA <=> Crotonoyl-CoA. Butanoyl-CoA + FAD <=> FADH2 + Crotonoyl-CoA (R01175, EC 1.3.8.1, 1.3.8.7). Catalysed by butyryl-CoA dehydrogenase: acdA_5 (DSM104329_01419); acyl-CoA dehydrogenase: DSM104329_00243, bbsG_1 (DSM104329_03510), bbsG_2 (DSM104329_03646), mmgC_3 (DSM104329_04381), mmgC_4 (DSM104329_04569), mmgC_5 (DSM104329_04617).
beta-D-Glucose <=> beta-D-Glucose 6-phosphate. ATP + beta-D-Glucose <=> ADP + beta-D-Glucose 6-phosphate (R01600, EC 2.7.1.2). Catalysed by glucokinase: glkA.
Apo-[acyl-carrier protein] <=> Acyl-carrier protein. CoA + Apo-[acyl-carrier protein] <=> Adenosine 3',5'-bisphosphate + Acyl-carrier protein (R01625, EC 2.7.8.7). Catalysed by holo-[acyl-carrier protein] synthase: acpS (DSM104329_04096).
alpha-D-Glucose <=> alpha-D-Glucose 6-phosphate. ATP + alpha-D-Glucose <=> ADP + alpha-D-Glucose 6-phosphate (R01786, EC 2.7.1.2). Catalysed by glucokinase: glkA.
(S)-3-Hydroxybutanoyl-CoA <=> Acetoacetyl-CoA. (S)-3-Hydroxybutanoyl-CoA + NAD+ <=> Acetoacetyl-CoA + NADH + H+ (R01975, EC 1.1.1.35). Catalysed by 3-hydroxyacyl-CoA dehydrogenase / enoyl-CoA hydratase / 3-hydroxybutyryl-CoA epimerase: fadJ_2 (DSM104329_02812).
N-Acetylornithine <=> N-Acetyl-L-glutamate 5-semialdehyde. N-Acetylornithine + 2-Oxoglutarate <=> N-Acetyl-L-glutamate 5-semialdehyde + L-Glutamate (R02283, EC 2.6.1.11). Catalysed by acetylornithine/N-succinyldiaminopimelate aminotransferase: argD_2 (DSM104329_02618).
Long-chain alcohol <=> Wax ester. Long-chain acyl-CoA + Long-chain alcohol <=> CoA + Wax ester (R13459, EC 2.3.1.75). Catalysed by wax synthase / diacylglycerol O-acyltransferase: DSM104329_01610, DSM104329_04196.
(R,R)-Butane-2,3-diol <=> (R)-Acetoin. (R,R)-Butane-2,3-diol + NAD+ <=> (R)-Acetoin + NADH + H+ (R02946, EC 1.1.1.4). Catalysed by (R,R)-butanediol dehydrogenase / meso-butanediol dehydrogenase / diacetyl reductase: gutB_2 (DSM104329_03336); meso-butanediol dehydrogenase / (S,S)-butanediol dehydrogenase / diacetyl reductase: budC.
(S)-3-Hydroxybutanoyl-CoA <=> Crotonoyl-CoA. (S)-3-Hydroxybutanoyl-CoA <=> Crotonoyl-CoA + H2O (R03026, EC 4.2.1.17). Catalysed by 3-hydroxyacyl-CoA dehydrogenase / enoyl-CoA hydratase / 3-hydroxybutyryl-CoA epimerase: fadJ_2.
(S)-2-Methylbutanoyl-CoA <=> 2-Methylbut-2-enoyl-CoA. (S)-2-Methylbutanoyl-CoA + Acceptor <=> 2-Methylbut-2-enoyl-CoA + Reduced acceptor (R03172, EC 1.3.8.1, 1.3.8.5, 1.3.8.7). Catalysed by butyryl-CoA dehydrogenase: acdA_5; acyl-CoA dehydrogenase: DSM104329_00243, bbsG_1, bbsG_2, mmgC_3, mmgC_4, mmgC_5; short-chain 2-methylacyl-CoA dehydrogenase: bcd (DSM104329_00414).
(S,S)-Butane-2,3-diol <=> (S)-Acetoin. (S,S)-Butane-2,3-diol + NAD+ <=> (S)-Acetoin + NADH + H+ (R03707, EC 1.1.1.76). Catalysed by meso-butanediol dehydrogenase / (S,S)-butanediol dehydrogenase / diacetyl reductase: budC.
5-Phosphoribosylamine <=> 5'-Phosphoribosylglycinamide. ATP + 5-Phosphoribosylamine + Glycine <=> ADP + Orthophosphate + 5'-Phosphoribosylglycinamide (R04144, EC 6.3.4.13). Catalysed by phosphoribosylamine---glycine ligase: purD (DSM104329_00355).
5'-Phosphoribosylglycinamide <=> 5'-Phosphoribosyl-N-formylglycinamide. 10-Formyltetrahydrofolate + 5'-Phosphoribosylglycinamide <=> Tetrahydrofolate + 5'-Phosphoribosyl-N-formylglycinamide (R04325, EC 2.1.2.2). Catalysed by phosphoribosylglycinamide formyltransferase 1: purN (DSM104329_00373).
5'-Phosphoribosyl-N-formylglycinamide <=> 2-(Formamido)-N1-(5'-phosphoribosyl)acetamidine. ATP + 5'-Phosphoribosyl-N-formylglycinamide + L-Glutamine + H2O <=> ADP + Orthophosphate + 2-(Formamido)-N1-(5'-phosphoribosyl)acetamidine + L-Glutamate (R04463, EC 6.3.5.3). Catalysed by phosphoribosylformylglycinamidine synthase subunit PurS: purS (DSM104329_00364); phosphoribosylformylglycinamidine synthase subunit PurQ / glutaminase: purQ; phosphoribosylformylglycinamidine synthase subunit PurL: purL (DSM104329_00366).
2-(Formamido)-N1-(5'-phosphoribosyl)acetamidine <=> Aminoimidazole ribotide. ATP + 2-(Formamido)-N1-(5'-phosphoribosyl)acetamidine <=> ADP + Orthophosphate + Aminoimidazole ribotide (R04208, EC 6.3.3.1). Catalysed by phosphoribosylformylglycinamidine cyclo-ligase: purM (DSM104329_00122).
5-Carboxyamino-1-(5-phospho-D-ribosyl)imidazole <=> 1-(5-Phospho-D-ribosyl)-5-amino-4-imidazolecarboxylate (R07405, EC 5.4.99.18). Catalysed by 5-(carboxyamino)imidazole ribonucleotide mutase: purE (DSM104329_00356).
1-(5-Phospho-D-ribosyl)-5-amino-4-imidazolecarboxylate <=> 1-(5'-Phosphoribosyl)-5-amino-4-(N-succinocarboxamide)-imidazole. ATP + 1-(5-Phospho-D-ribosyl)-5-amino-4-imidazolecarboxylate + L-Aspartate <=> ADP + Orthophosphate + 1-(5'-Phosphoribosyl)-5-amino-4-(N-succinocarboxamide)-imidazole (R04591, EC 6.3.2.6). Catalysed by phosphoribosylaminoimidazole-succinocarboxamide synthase: purC (DSM104329_00362).
1-(5'-Phosphoribosyl)-5-amino-4-(N-succinocarboxamide)-imidazole <=> 1-(5'-Phosphoribosyl)-5-amino-4-imidazolecarboxamide. 1-(5'-Phosphoribosyl)-5-amino-4-(N-succinocarboxamide)-imidazole <=> Fumarate + 1-(5'-Phosphoribosyl)-5-amino-4-imidazolecarboxamide (R04559, EC 4.3.2.2). Catalysed by adenylosuccinate lyase: purB (DSM104329_00359).
1-(5'-Phosphoribosyl)-5-amino-4-imidazolecarboxamide <=> 1-(5'-Phosphoribosyl)-5-formamido-4-imidazolecarboxamide. 10-Formyltetrahydrofolate + 1-(5'-Phosphoribosyl)-5-amino-4-imidazolecarboxamide <=> Tetrahydrofolate + 1-(5'-Phosphoribosyl)-5-formamido-4-imidazolecarboxamide (R04560, EC 2.1.2.3). Catalysed by phosphoribosylaminoimidazolecarboxamide formyltransferase / IMP cyclohydrolase: purH.
(2S,3S)-3-Hydroxy-2-methylbutanoyl-CoA <=> 2-Methylacetoacetyl-CoA. (2S,3S)-3-Hydroxy-2-methylbutanoyl-CoA + NAD+ <=> 2-Methylacetoacetyl-CoA + NADH + H+ (R04203, EC 1.1.1.35). Catalysed by 3-hydroxyacyl-CoA dehydrogenase / enoyl-CoA hydratase / 3-hydroxybutyryl-CoA epimerase: fadJ_2.
(2S,3S)-3-Hydroxy-2-methylbutanoyl-CoA <=> 2-Methylbut-2-enoyl-CoA. (2S,3S)-3-Hydroxy-2-methylbutanoyl-CoA <=> 2-Methylbut-2-enoyl-CoA + H2O (R04204, EC 4.2.1.17). Catalysed by 3-hydroxyacyl-CoA dehydrogenase / enoyl-CoA hydratase / 3-hydroxybutyryl-CoA epimerase: fadJ_2.
2-Octaprenyl-6-methoxy-1,4-benzoquinone <=> 2-Octaprenyl-3-methyl-6-methoxy-1,4-benzoquinone. 2-Octaprenyl-6-methoxy-1,4-benzoquinone + S-Adenosyl-L-methionine <=> 2-Octaprenyl-3-methyl-6-methoxy-1,4-benzoquinone + S-Adenosyl-L-homocysteine (R04990). Catalysed by demethylmenaquinone methyltransferase / 2-methoxy-6-polyprenyl-1,4-benzoquinol methylase: ubiE.
Diplopterol <=> Squalene. Squalene + H2O <=> Diplopterol (R07323, EC 4.2.1.129). Catalysed by squalene-hopene/tetraprenyl-beta-curcumene cyclase: shc (DSM104329_05202).
meso-2,3-Butanediol <=> (S)-Acetoin. meso-2,3-Butanediol + NAD+ <=> (S)-Acetoin + NADH + H+ (R10504, EC 1.1.1.-). Catalysed by (R,R)-butanediol dehydrogenase / meso-butanediol dehydrogenase / diacetyl reductase: gutB_2.
meso-2,3-Butanediol <=> (R)-Acetoin. meso-2,3-Butanediol + NAD+ <=> (R)-Acetoin + NADH + H+ (R10505, EC 1.1.1.-). Catalysed by meso-butanediol dehydrogenase / (S,S)-butanediol dehydrogenase / diacetyl reductase: budC.
Very-long-chain acyl-CoA <=> Very-long-chain alpha-carboxyacyl-CoA. ATP + Very-long-chain acyl-CoA + HCO3- <=> ADP + Orthophosphate + Very-long-chain alpha-carboxyacyl-CoA (R13256, EC 6.4.1.-). Catalysed by acetyl-CoA/propionyl-CoA/long-chain acyl-CoA carboxylase, biotin carboxylase, biotin carboxyl carrier protein: carB_2.
Links Very-long-chain acyl-[acyl-carrier protein] and Very-long-chain trans-2-enoyl-[acyl-carrier protein]. Very-long-chain acyl-[acyl-carrier protein] + NAD+ <=> Very-long-chain trans-2-enoyl-[acyl-carrier protein] + NADH + H+ (R13265, EC 1.3.1.118). Catalysed by meromycolic acid enoyl-[acyl-carrier protein] reductase: inhA_1.
UDP-glucose <=> D-Glucose 1-phosphate. UTP + D-Glucose 1-phosphate <=> Diphosphate + UDP-glucose (R00289, EC 2.7.7.9). Catalysed by UTP--glucose-1-phosphate uridylyltransferase: DSM104329_01472, DSM104329_03294.
Sucrose <=> D-Fructose. Sucrose + H2O <=> D-Fructose + D-Glucose (R00801, EC 3.2.1.20). Catalysed by alpha-glucosidase: malL (DSM104329_05376).
UDP-glucose <=> alpha,alpha'-Trehalose 6-phosphate. UDP-glucose + alpha-D-Glucose 6-phosphate <=> UDP + alpha,alpha'-Trehalose 6-phosphate (R02737, EC 2.4.1.15). Catalysed by trehalose 6-phosphate synthase: vldE (DSM104329_05714).
Prephytoene diphosphate <=> all-trans-Phytoene + Diphosphate (R07270, EC 2.5.1.32). Catalysed by 15-cis-phytoene synthase: crtB.
Enzyme N6-(dihydrolipoyl)lysine + NAD+ <=> Enzyme N6-(lipoyl)lysine + NADH + H+ (R07618, EC 1.8.1.4). Catalysed by dihydrolipoyl dehydrogenase: pdhD, lpdA.
(2E)-3-(4-Hydroxyphenyl)-2-isocyanoprop-2-enoate <=> Paerucumarin (R12884). Catalysed by paerucumarin biosynthesis protein PvcC: hpaB_1 (DSM104329_00773), hpaB_2 (DSM104329_01881).
Long-chain acyl-[acyl-carrier protein] + NAD+ <=> Long-chain trans-2-enoyl-[acyl-carrier protein] + NADH + H+ (R13261, EC 1.3.1.118). Catalysed by meromycolic acid enoyl-[acyl-carrier protein] reductase: inhA_1.

[Other genes on the map]
ppdK_1 (DSM104329_03361): Pyruvate, phosphate dikinase [K01006; EC 2.7.9.1]
ppdK_2 (DSM104329_03498): Pyruvate, phosphate dikinase [K01006; EC 2.7.9.1]
plsX (DSM104329_02237): Phosphate acyltransferase [K03621; EC 2.3.1.274]
DSM104329_01798: N-carbamoyl-D-amino acid hydrolase [K12251; EC 3.5.1.53]

[Modules complete in this genome]
Valine/isoleucine biosynthesis, pyruvate => valine / 2-oxobutanoate => isoleucine (M00019)
Pantothenate biosynthesis, valine/L-aspartate => pantothenate (M00119)
Threonine biosynthesis, aspartate => homoserine => threonine (M00018)
Leucine biosynthesis, 2-oxoisovalerate => 2-oxoisocaproate (M00432)
dTDP-L-Rha biosynthesis, Glc-1P => dTDP-L-Rha (M00793)
